bin26.mdl (vicru93/Community-scale-metabolic-modelling-in-AD): methanofuran biosynthesis
Organism: an organism or community that the file does not name
6 reactions and 5 genes.
The model file names no subsystems; reactions are grouped by the subsystem or pathway that their identifiers have in BiGG, VMH, KEGG or MetaCyc, so a group may be only a fragment of its pathway.

1. [c0], EC 4.2.3.153
   2 Glyceraldehyde3-phosphate → 2 H2O + Phosphate + (4-formyl-2-furyl)methyl phosphate  (cytosol)
   Genes: bin26.fa_assembly.RAST.CDS.1194
   Rhea 43537; MetaNetX MNXR114244

2. rxn47122_c0, EC 2.6.1.108
   L-Alanine + (4-formyl-2-furyl)methyl phosphate → 2-methylamine-furan phosphate + Pyruvate  (cytosol)
   Rhea 43565; MetaNetX MNXR114341

3. rxn48557_c0, EC 2.7.4.31
   ATP + H+ + 2-methylamine-furan phosphate → ADP + 5-(aminomethyl)-3-furanmethanol diphosphate  (cytosol)
   Rhea 47837; MetaNetX MNXR114342

4. [c0], EC 2.5.1.131
   (2S)-2-azaniumyl-5-{[2-(4-hydroxyphenyl)ethyl]amino}-5-oxopentanoate + 5-(aminomethyl)-3-furanmethanol diphosphate → PPi + H+ + (2S)-2-azaniumyl-5-{[2-(4-{[5-(azaniumylmethyl)furan-3-yl]methoxy}phenyl)ethyl]amino}-5-oxopentanoate  (cytosol)
   Genes: bin26.fa_assembly.RAST.CDS.392 and bin26.fa_assembly.RAST.CDS.392_mRNA
   Rhea 47841; MetaNetX MNXR114343

5. rxn42902_c0
   2 L-Glutamate + (2S)-2-azaniumyl-5-{[2-(4-{[5-(azaniumylmethyl)furan-3-yl]methoxy}phenyl)ethyl]amino}-5-oxopentanoate → 2 H2O + methanofuran b  (cytosol)
   MetaNetX MNXR119732

6. [c0], EC 6.3.4.24
   ATP + L-Glutamate + Tyramine → ADP + Phosphate + H+ + (2S)-2-azaniumyl-5-{[2-(4-hydroxyphenyl)ethyl]amino}-5-oxopentanoate  (cytosol)
   Genes: bin26.fa_assembly.RAST.CDS.391 and bin26.fa_assembly.RAST.CDS.391_mRNA
   Rhea 43545; MetaNetX MNXR114214

Genes: bin26.fa_assembly.RAST.CDS.1194, bin26.fa_assembly.RAST.CDS.391, bin26.fa_assembly.RAST.CDS.391_mRNA, bin26.fa_assembly.RAST.CDS.392, bin26.fa_assembly.RAST.CDS.392_mRNA